Valine, leucine, and isoleucine metabolism in Shigella sonnei Ss046
Subsystem of AGORA 1.03 Shigella sonnei Ss046, a genome-scale metabolic model of Shigella sonnei Ss046. It holds 28 reactions and 26 genes.

reaction | equation | compartment | EC | gene rule | PMID
dihydroxy-acid dehydratase (2,3-dihydroxy-3-methylbutanoate) | (R)-2,3-Dihydroxy-3-methylbutanoate => 3-methyl-2-oxobutanoate + H2O | cytosol | 4.2.1.9 | 300269.11.peg.4539 | -
3-methyl-2-oxobutanoate synthase | 3-Carboxy-3-hydroxy-4-methylpentanoate + CoA + H+ <=> 3-methyl-2-oxobutanoate + Acetyl-CoA + H2O | cytosol | - | 300269.11.peg.91 | -
2-oxoisovalerate dehydrogenase (acylating; 3-methyl-2-oxobutanoate) | 3-methyl-2-oxobutanoate + CoA + NAD+ => CO2 + isobutyryl-CoA(4-) + NADH | cytosol | 1.2.1.25 | - | -
Valine Transaminase | 2-Oxoglutarate + L-valine <=> 3-methyl-2-oxobutanoate + L-glutamate(1-) | cytosol | 2.6.1.42, 2.6.1.6 | 300269.11.peg.4538 | -
Isoleucine Transaminase | 2-Oxoglutarate + L-isoleucine <=> 3-methyl-2-oxopentanoate + L-glutamate(1-) | cytosol | 2.6.1.42 | 300269.11.peg.4538 | -
2-oxoisovalerate dehydrogenase (acylating; 3-methyl-2-oxopentanoate) | 3-methyl-2-oxopentanoate + CoA + NAD+ => 2-methylbutanoyl-CoA(4-) + CO2 + NADH | cytosol | 1.2.1, 1.2.1.25 | - | -
(S)-2-methylbutanoyl-CoA:oxygen 2,3-oxidoreductase | 2 2-methylbutanoyl-CoA(4-) + O2 => 2 2-methylcrotonoyl-CoA(4-) + 2 H2O | cytosol | 1.3.99.2 | g.720.peg.2005 | -
Leucine Transaminase | 2-Oxoglutarate + L-leucine <=> 4-methyl-2-oxopentanoate + L-glutamate(1-) | cytosol | 2.6.1.42, 2.6.1.6, 2.6.1.67 | 300269.11.peg.4538 | -
2-oxoisovalerate dehydrogenase (acylating; 4-methyl-2-oxopentaoate) | 4-methyl-2-oxopentanoate + CoA + NAD+ <=> CO2 + Isovaleryl-CoA + NADH | cytosol | 1.2.1, 1.2.1.25 | unknown gene | -
3 hydroxyisobutyrate dehydrogenase | 3-hydroxy-2-methylpropanoate + NAD+ => 2-methyl-3-oxopropanoate + H+ + NADH | cytosol | - | g.720.peg.2428 or g.720.peg.4113 | -
3-isopropylmalate dehydrogenase (EC 1.1.1.85) | 3-Carboxy-2-hydroxy-4-methylpentanoate + NAD+ <=> 3-Carboxy-4-methyl-2-oxopentanoate + H+ + NADH | cytosol | - | 300269.11.peg.90 | -
2-Oxo-4-methyl-3-carboxypentanoate decarboxylation | 3-Carboxy-4-methyl-2-oxopentanoate + H+ => 4-methyl-2-oxopentanoate + CO2 | cytosol | 1.1.1.85 | g.720.peg.5302 | -
3-isopropylmalate dehydratase | 3-Carboxy-2-hydroxy-4-methylpentanoate <=> 2-Isopropylmaleate + H2O | cytosol | 4.2.1.33 | 300269.11.peg.88 or 300269.11.peg.89 | -
2-isopropylmalate hydratase | 2-Isopropylmaleate + H2O <=> 3-Carboxy-3-hydroxy-4-methylpentanoate | cytosol | 4.2.1.33 | g.720.peg.5516 or g.720.peg.5428 or (g.720.peg.5428 and g.720.peg.5516) | -
ketol-acid reductoisomerase (2,3-dihydroxy-3-methylbutanoate) | (R)-2,3-Dihydroxy-3-methylbutanoate + NADP+ <=> (S)-2-Acetolactate + H+ + NADPH | cytosol | 1.1.1.383, 1.1.1.86 | 300269.11.peg.4542 | -
2-Acetolactate pyruvate-lyase (carboxylating) | (S)-2-Acetolactate + Thiamine diphosphate <=> Hydroxy ethyl Thiamin diphosphate + pyruvate | cytosol | 2.2.1.6 | 300269.11.peg.4164 or 300269.11.peg.4165 or 300269.11.peg.4536 or 300269.11.peg.4537 or 300269.11.peg.94 or 300269.11.peg.95 | -
(S)-2-Aceto-2-hydroxybutanoate pyruvate-lyase (carboxylating) | 2-Oxobutanoate + Hydroxy ethyl Thiamin diphosphate <=> (S)-2-Aceto-2-hydroxybutanoate + Thiamine diphosphate | cytosol | - | 300269.11.peg.4164 or 300269.11.peg.4165 or 300269.11.peg.4536 or 300269.11.peg.4537 or 300269.11.peg.94 or 300269.11.peg.95 | -
(S)-2-Aceto-2-hydroxybutanoate isomerase | (S)-2-Aceto-2-hydroxybutanoate <=> (R)-3-Hydroxy-3-methyl-2-oxopentanoate | cytosol | - | g.720.peg.4769 or g.720.peg.4769 | -
(R)-2,3-Dihydroxy-3-methylpentanoate:NADP+ oxidoreductase | (R)-2,3-Dihydroxy-3-methylpentanoate + NADP+ <=> (R)-3-Hydroxy-3-methyl-2-oxopentanoate + H+ + NADPH | cytosol | - | g.720.peg.4769 or g.720.peg.4769 | -
ketol-acid reductoisomerase (2-Acetolactate) | (S)-2-Aceto-2-hydroxybutanoate + H+ + NADPH <=> (R)-2,3-Dihydroxy-3-methylpentanoate + NADP+ | cytosol | 1.1.1.86 | 300269.11.peg.4542 | -
Dihydroxy-acid dehydratase (2,3-dihydroxy-3-methylpentanoate) | (R)-2,3-Dihydroxy-3-methylpentanoate => 3-methyl-2-oxopentanoate + H2O | cytosol | 4.2.1.9 | 300269.11.peg.4539 | -
pyruvatethiamin diphosphate acetaldehydetransferase | H+ + pyruvate + Thiamine diphosphate => CO2 + Hydroxy ethyl Thiamin diphosphate | cytosol | - | 300269.11.peg.4164 or 300269.11.peg.4165 or 300269.11.peg.4536 or 300269.11.peg.4537 or 300269.11.peg.94 or 300269.11.peg.95 | -
Lipoamide synthase | S-Acetyldihydrolipoamide + Thiamine diphosphate => Hydroxy ethyl Thiamin diphosphate + lipoamide | cytosol | - | g.720.peg.630 | -
(S)-2-Acetolactate isomerase | (S)-2-Acetolactate <=> 2-Oxo-3-hydroxyisovalerate | cytosol | - | g.720.peg.4769 | -
ketol-acid reductoisomerase (2,3-dihydroxy-3-methylbutanoate) | (R)-2,3-Dihydroxy-3-methylbutanoate + NADP+ <=> 2-Oxo-3-hydroxyisovalerate + H+ + NADPH | cytosol | - | 300269.11.peg.4542 | -
2-Methylacetyl-CoA thiolase | 2-methylacetoacetyl-CoA(4-) + CoA => Acetyl-CoA + Propanoyl-CoA | cytosol | 2.3.1.16, 2.3.1.9 | g.720.peg.2536 or g.720.peg.4966 | -
Methylmalonyl Coenzyme A Decarboxylase | H+ + (S)-methylmalonyl-CoA(5-) => CO2 + Propanoyl-CoA | cytosol | 4.1.1.41, 4.1.1.9 | g.720.peg.2271 | -
methylmalonate-semialdehyde dehydrogenase (propanol) | CoA + NAD+ + Propanal => H+ + NADH + Propanoyl-CoA | cytosol | 1.2.1.87 | g.720.peg.1512 or g.720.peg.1645 | -